# De Novo Triacylglycerol Biosynthesis TG(18:4(6Z,9Z,12Z,15Z)/20:5(5Z,8Z,11Z,14Z,17Z)/22:5(4Z,7Z,10Z,13Z,16Z)) (SMP0091406, PW092426)

Organism: Rattus norvegicus
Category: Metabolic

## Steps
1. NADH + Dihydroxyacetone phosphate + Hydrogen Ion => NAD + Glycerol 3-phosphate; catalyst: Glycerol-3-phosphate dehydrogenase [NAD(+)], cytoplasmic (Gpd1l)
2. Glycerol 3-phosphate + Stearidonoyl-CoA => Coenzyme A + LPA(18:4(6Z,9Z,12Z,15Z)/0:0); catalyst: Glycerol-3-phosphate acyltransferase 2, mitochondrial (Gpat2)
3. Transport: LPA(18:4(6Z,9Z,12Z,15Z)/0:0) [Mitochondrial Outer Membrane] => LPA(18:4(6Z,9Z,12Z,15Z)/0:0) [Endoplasmic Reticulum Membrane]
4. Eicosapentaenoyl-CoA + LPA(18:4(6Z,9Z,12Z,15Z)/0:0) => Coenzyme A + PA(18:4(6Z,9Z,12Z,15Z)/20:5(5Z,8Z,11Z,14Z,17Z)); catalyst: 1-acylglycerol-3-phosphate O-acyltransferase 1
5. PA(18:4(6Z,9Z,12Z,15Z)/20:5(5Z,8Z,11Z,14Z,17Z)) + Water => DG(18:4(6Z,9Z,12Z,15Z)/20:5(5Z,8Z,11Z,14Z,17Z)/0:0) + Phosphate; catalyst: Lipin 2
6. Osbondoyl-CoA + DG(18:4(6Z,9Z,12Z,15Z)/20:5(5Z,8Z,11Z,14Z,17Z)/0:0) => TG(18:4(6Z,9Z,12Z,15Z)/20:5(5Z,8Z,11Z,14Z,17Z)/22:5(4Z,7Z,10Z,13Z,16Z)) + Coenzyme A; catalyst: Diacylglycerol O-acyltransferase (Dgat1)

## Linked pathways
Glycolysis via Dihydroxyacetone phosphate

## Proteins
Glycerol-3-phosphate dehydrogenase [NAD(+)] (Gpd1l, D3ZAP9); Glycerol-3-phosphate acyltransferase 2, mitochondrial (Gpat2, D3ZI76); 1-acylglycerol-3-phosphate O-acyltransferase 1; Lipin 2; Diacylglycerol O-acyltransferase 1 (Dgat1, Q9ERM3)

## Metabolites
Coenzyme A; DG(18:4(6Z,9Z,12Z,15Z)/20:5(5Z,8Z,11Z,14Z,17Z)/0:0); Dihydroxyacetone phosphate; Eicosapentaenoyl-CoA; Glycerol 3-phosphate; Hydrogen Ion; LPA(18:4(6Z,9Z,12Z,15Z)/0:0); NAD; NADH; Osbondoyl-CoA; PA(18:4(6Z,9Z,12Z,15Z)/20:5(5Z,8Z,11Z,14Z,17Z)); Phosphate; Stearidonoyl-CoA; TG(18:4(6Z,9Z,12Z,15Z)/20:5(5Z,8Z,11Z,14Z,17Z)/22:5(4Z,7Z,10Z,13Z,16Z)); Water

## Summary
A triglyceride (TG, triacylglycerol, TAG, or triacylglyceride) is an ester derived from glycerol and three fatty acids. Triglycerides are the main constituents of body fat in humans and other animals, as well as vegetable fat. They are also present in the blood to enable the bidirectional transference of adipose fat and blood glucose from the liver, and are a major component of human skin oils (Wikipedia). De novo biosynthesis of triglycerides is also known as the phosphatidic acid pathway, and it is mainly associated with the liver and adipose tissue. All membrane-localized enzymes are coloured dark green in the image. First, dihydroxyacetone phosphate (or glycerone phosphate) from glycolysis is used by the cytosolic enzyme glycerol-3-phosphate dehydrogenase [NAD(+)] to synthesize sn-glycerol 3-phosphate. Second, the mitochondrial outer membrane enzyme glycerol-3-phosphate acyltransferase esterifies an acyl-group to the sn-1 position of sn-glycerol 3-phosphate to form 1-acyl-sn-glycerol 3-phosphate (lysophosphatidic acid or LPA). The next three steps are localized to the endoplasmic reticulum membrane. The enzyme 1-acyl-sn-glycerol-3-phosphate acyltransferase converts LPA into phosphatidic acid (1,2-diacyl-sn-glycerol 3-phosphate) by esterifying an acyl-group to the sn-2 position of the glycerol backbone. Next, magnesium-dependent phosphatidate phosphatase catalyzes the conversion of phosphatidic acid into diacylglycerol. Last, the enzyme diacylglycerol O-acyltransferase synthesizes triacylglycerol from diacylglycerol and a fatty acyl-CoA.